Nitrogen metabolism in Salmonella enterica subsp enterica serovar Newport str CVM N18486
Subsystem of AGORA2 Salmonella enterica subsp enterica serovar Newport str CVM N18486, a genome-scale metabolic model of Salmonella enterica subsp enterica serovar Newport str CVM N18486, version 2.01. It holds 4 reactions and 4 genes.

- H2O + NAD+ + Ammonium <=> 2 H+ + Hydroxylamine + NADH in the cytosol. NADH:hydroxylamine oxidoreductase, encoded by SEEN486_RS13940 or WP_000458785.1.
- NADH + 2 Nitric oxide + 2 O2 => H+ + NAD+ + 2 Nitrate in the cytosol. nitric oxide dioxygenase (EC 1.14.12.17), encoded by 858306.3.700_88.peg.
- NADPH + 2 Nitric oxide + 2 O2 => H+ + NADP+ + 2 Nitrate in the cytosol. nitric oxide dioxygenase (EC 1.14.12.17), encoded by 858306.3.700_88.peg.
- H2O + 2 H+ + (-)-Ureidoglycolate => CO2 + glyoxylate + 2 Ammonium in the cytosol. Ureidoglycolate hydrolase (EC 3.5.3.19), encoded by SEEN486_RS12025.